One subsystem of Model Exported from COBRA Toolbox (emilpaulitz/PCM), a genome-scale metabolic model of an organism or community that the file does not name: 4 reactions and 7 genes.

1. palmitoyl-glycerolipid 3-E-desaturase, EC 1.14.19.43
   O2, oxygen [chloroplast] + 2 H+, proton [chloroplast] + 2 Reduced ferredoxin [chloroplast] + [GP0401] PG(18:1(9Z)/16:0), prokaryotic [chloroplastMembrane] => 2 H2O, water [chloroplast] + 2 Oxidized ferredoxin [chloroplast] + [GP0401] PG(18:1(9Z)/16:1(3E)), prokaryotic [chloroplastMembrane]
   Genes: ATSus_1_1G54860 or ATSus_1_2G22470 or ATSus_1_4G34170

2. phosphatidylglycerol-phosphate phosphatase, EC 3.1.3.27
   H2O, water [chloroplast] + [GP0501] PGP(18:1(9Z)/16:0), prokaryotic [chloroplastMembrane] => Orthophosphate [chloroplast] + [GP0401] PG(18:1(9Z)/16:0), prokaryotic [chloroplastMembrane]
   Genes: ATSus_1_3G54340

3. omega-6 fatty acid desaturase, chloroplastic, EC 1.14.19.23
   O2, oxygen [chloroplast] + 2 H+, proton [chloroplast] + 2 Reduced ferredoxin [chloroplast] + [GP0401] PG(18:1(9Z)/16:1(3E)), prokaryotic [chloroplastMembrane] => 2 H2O, water [chloroplast] + 2 Oxidized ferredoxin [chloroplast] + [GP0401] PG(18:2(9Z,12Z)/16:1(3E)), prokaryotic [chloroplastMembrane]
   Genes: ATSus_1_4G38200

4. sn-2 acyl-lipid omega-3 desaturase, chloroplastic, EC 1.14.19.35
   O2, oxygen [chloroplast] + 2 H+, proton [chloroplast] + 2 Reduced ferredoxin [chloroplast] + [GP0401] PG(18:2(9Z,12Z)/16:1(3E)), prokaryotic [chloroplastMembrane] => 2 H2O, water [chloroplast] + 2 Oxidized ferredoxin [chloroplast] + [GP0401] PG(18:3(9Z,12Z,15Z)/16:1(3E)), prokaryotic [chloroplastMembrane]
   Genes: ATSus_1_3G20060 or ATSus_1_5G14330
   Evidence: PMID 15545277

Subsystem: phosphatidylglycerol synthesis, chloroplast